Degradation of aromatic compounds - Mycobacterium shigaense
KEGG pathway mshg01220
Organism: Mycobacterium shigaense (Prokaryotes > Bacteria > Actinomycetota > Mycobacterium)
The steps and any description are KEGG's general ones. This genome's genes are matched to them by orthology.
Class: Pathway map

Microorganisms are known to be capable of degrading diverse chemical substances including man-made chemicals in the environment that are mostly aromatic compounds. This diagram illustrates combination patterns of reaction modules for biodegradation of aromatic compounds, consisting of three main types of ring dihydroxylation modules, followed by meta- or ortho-cleavage modules, together with an optional preprocessing module for converting methyl group to carboxyl group on the aromatic ring.

Trans-cinnamate degradation, trans-cinnamate => acetyl-CoA (module M00545, complete in this genome)
1. trans-Cinnamate => cis-3-(3-Carboxyethenyl)-3,5-cyclohexadiene-1,2-diol. trans-Cinnamate + Oxygen + NADH + H+ <=> cis-3-(3-Carboxyethenyl)-3,5-cyclohexadiene-1,2-diol + NAD+ (R06783, EC 1.14.12.19). Catalysed by 3-phenylpropionate/trans-cinnamate dioxygenase ferredoxin reductase component: MSG_01314.
2. cis-3-(3-Carboxyethenyl)-3,5-cyclohexadiene-1,2-diol => trans-2,3-Dihydroxycinnamate. Reaction R06785. No gene is listed for this step.
3. From the substrate of step 1: trans-Cinnamate => trans-3-Hydroxycinnamate. Reaction R06781. No gene is listed for this step.
4. trans-3-Hydroxycinnamate => trans-2,3-Dihydroxycinnamate. trans-3-Hydroxycinnamate + Oxygen + NADH + H+ <=> trans-2,3-Dihydroxycinnamate + H2O + NAD+ (R06787, EC 1.14.13.127). Catalysed by 3-(3-hydroxy-phenyl)propionate hydroxylase: MSG_02890, mhpA_1 (MSG_03542), mhpA_2 (MSG_04315).
5. trans-2,3-Dihydroxycinnamate => 2-Hydroxy-6-ketononatrienedioate. trans-2,3-Dihydroxycinnamate + Oxygen <=> 2-Hydroxy-6-ketononatrienedioate (R06788, EC 1.13.11.16). Catalysed by 2,3-dihydroxyphenylpropionate 1,2-dioxygenase: mhpB (MSG_04314).
6. 2-Hydroxy-6-ketononatrienedioate => 2-Hydroxy-2,4-pentadienoate. 2-Hydroxy-6-ketononatrienedioate + H2O <=> 2-Hydroxy-2,4-pentadienoate + Fumarate (R06789, EC 3.7.1.14). Catalysed by 2-hydroxy-6-oxonona-2,4-dienedioate hydrolase: MSG_04265, MSG_04316.
7. 2-Hydroxy-2,4-pentadienoate => 4-Hydroxy-2-oxopentanoate. 2-Hydroxy-2,4-pentadienoate + H2O <=> 4-Hydroxy-2-oxopentanoate (R02601, EC 4.2.1.80). Catalysed by 2-keto-4-pentenoate hydratase: MSG_03540, hsaE (MSG_04521).
8. 4-Hydroxy-2-oxopentanoate => Acetaldehyde. Acetaldehyde + Pyruvate <=> 4-Hydroxy-2-oxopentanoate (R00750, EC 4.1.3.39). Catalysed by 4-hydroxy 2-oxovalerate aldolase: mhpE (MSG_03538), bphI-2 (MSG_04519).
9. Acetaldehyde => Acetyl-CoA. Acetaldehyde + CoA + NAD+ <=> Acetyl-CoA + NADH + H+ (R00228, EC 1.2.1.10). Catalysed by acetaldehyde dehydrogenase: mhpF (MSG_04520).

Further reactions
* Toluene => Benzyl alcohol. Benzyl alcohol + 2 Oxidized ferredoxin + H2O <=> Toluene + Oxygen + 2 Reduced ferredoxin + 2 H+ (R02550, EC 1.14.13.-). Catalysed by toluene monooxygenase system protein A: mphN (MSG_02600); toluene monooxygenase system protein B: tmoB (MSG_02601); toluene monooxygenase system ferredoxin subunit: MSG_02602; toluene monooxygenase system protein D: tmoD (MSG_02603); toluene monooxygenase system protein E: MSG_02604.
* 2-Hydroxycyclohexane-1-carbonyl-CoA => 2-Oxocyclohexane-1-carbonyl-CoA. 2-Hydroxycyclohexane-1-carbonyl-CoA + NAD+ <=> 2-Oxocyclohexane-1-carbonyl-CoA + NADH + H+ (R05582, EC 1.1.1.-). Catalysed by 2-hydroxycyclohexanecarboxyl-CoA dehydrogenase: MSG_04249, MSG_04758.
* Succinate + 2-Hydroxy-2,4-pentadienoate => 2-Hydroxy-6-oxonona-2,4-diene-1,9-dioate. 2-Hydroxy-2,4-pentadienoate + Succinate <=> 2-Hydroxy-6-oxonona-2,4-diene-1,9-dioate + H2O (R02603, EC 3.7.1.14). Catalysed by 2-hydroxy-6-oxonona-2,4-dienedioate hydrolase: MSG_04265, MSG_04316.
* 2-Carboxy-2,5-dihydro-5-oxofuran-2-acetate => 2-Oxo-2,3-dihydrofuran-5-acetate. 2-Carboxy-2,5-dihydro-5-oxofuran-2-acetate <=> 2-Oxo-2,3-dihydrofuran-5-acetate + CO2 (R03470, EC 4.1.1.44). Catalysed by 4-carboxymuconolactone decarboxylase: MSG_03904, pcaC_3 (MSG_04425).
* Toluene => 3-Cresol. Toluene + Oxygen + NADPH + H+ <=> 3-Cresol + NADP+ + H2O (R03562, EC 1.14.13.-). Catalysed by toluene monooxygenase system protein A: mphN; toluene monooxygenase system protein B: tmoB; toluene monooxygenase system ferredoxin subunit: MSG_02602; toluene monooxygenase system protein D: tmoD; toluene monooxygenase system protein E: MSG_02604.
* Toluene => 4-Cresol. Toluene + NADH + H+ + Oxygen <=> 4-Cresol + NAD+ + H2O (R05666, EC 1.14.13.236). Catalysed by toluene monooxygenase system protein A: mphN; toluene monooxygenase system protein B: tmoB; toluene monooxygenase system ferredoxin subunit: MSG_02602; toluene monooxygenase system protein D: tmoD; toluene monooxygenase system protein E: MSG_02604.
* Cyclohexanone => epsilon-Caprolactone. Cyclohexanone + Oxygen + NADPH + H+ <=> epsilon-Caprolactone + NADP+ + H2O (R02231, EC 1.14.13.22). Catalysed by cyclohexanone monooxygenase: MSG_00233, MSG_00343.
* 3,4-Dihydroxy-9,10-secoandrosta-1,3,5(10)-triene-9,17-dione => 3-Hydroxy-5,9,17-trioxo-4,5:9,10-disecoandrosta-1(10),2-dien-4-oate. 3,4-Dihydroxy-9,10-secoandrosta-1,3,5(10)-triene-9,17-dione + Oxygen <=> 3-Hydroxy-5,9,17-trioxo-4,5:9,10-disecoandrosta-1(10),2-dien-4-oate (R04597, EC 1.13.11.25). Catalysed by 3,4-dihydroxy-9,10-secoandrosta-1,3,5(10)-triene-9,17-dione 4,5-dioxygenase: MSG_02471, hsaC (MSG_04561).
* 3-Hydroxy-5,9,17-trioxo-4,5:9,10-disecoandrosta-1(10),2-dien-4-oate => 3-[(3aS,4S,7aS)-7a-Methyl-1,5-dioxo-octahydro-1H-inden-4-yl]propanoate. 3-Hydroxy-5,9,17-trioxo-4,5:9,10-disecoandrosta-1(10),2-dien-4-oate + H2O <=> 3-[(3aS,4S,7aS)-7a-Methyl-1,5-dioxo-octahydro-1H-inden-4-yl]propanoate + (2Z,4Z)-2-Hydroxyhexa-2,4-dienoate (R09883, EC 3.7.1.17). Catalysed by 4,5:9,10-diseco-3-hydroxy-5,9,17-trioxoandrosta-1(10),2-diene-4-oate hydrolase: MSG_03543, hsaD (MSG_04562).
* 3-(3-Hydroxyphenyl)propanoic acid => 3-(2,3-Dihydroxyphenyl)propanoate. 3-(3-Hydroxyphenyl)propanoic acid + Oxygen + NADH + H+ <=> 3-(2,3-Dihydroxyphenyl)propanoate + H2O + NAD+ (R06786, EC 1.14.13.127). Catalysed by 3-(3-hydroxy-phenyl)propionate hydroxylase: MSG_02890, mhpA_1, mhpA_2.
* 3-(2,3-Dihydroxyphenyl)propanoate => 2-Hydroxy-6-oxonona-2,4-diene-1,9-dioate. 3-(2,3-Dihydroxyphenyl)propanoate + Oxygen <=> 2-Hydroxy-6-oxonona-2,4-diene-1,9-dioate (R04376, EC 1.13.11.16). Catalysed by 2,3-dihydroxyphenylpropionate 1,2-dioxygenase: mhpB.
* Phenylpropanoate => cis-3-(Carboxy-ethyl)-3,5-cyclo-hexadiene-1,2-diol. Phenylpropanoate + Oxygen + NADH + H+ <=> cis-3-(Carboxy-ethyl)-3,5-cyclo-hexadiene-1,2-diol + NAD+ (R06782, EC 1.14.12.19). Catalysed by 3-phenylpropionate/trans-cinnamate dioxygenase ferredoxin reductase component: MSG_01314.
* 1-Hydroxymethylnaphthalene => 1-Naphthaldehyde. 1-Hydroxymethylnaphthalene + NAD+ <=> 1-Naphthaldehyde + NADH + H+ (R06917, EC 1.1.1.1). Catalysed by S-(hydroxymethyl)glutathione dehydrogenase / alcohol dehydrogenase: adhB (MSG_04435); alcohol dehydrogenase, propanol-preferring: adhA (MSG_02634).
* (2-Naphthyl)methanol => 2-Naphthaldehyde. (2-Naphthyl)methanol + NAD+ <=> 2-Naphthaldehyde + NADH + H+ (R06927, EC 1.1.1.1). Catalysed by S-(hydroxymethyl)glutathione dehydrogenase / alcohol dehydrogenase: adhB; alcohol dehydrogenase, propanol-preferring: adhA.

Modules complete in this genome
* Trans-cinnamate degradation, trans-cinnamate => acetyl-CoA (M00545)
